One subsystem of AGORA2 Salmonella enterica subsp enterica serovar Paratyphi C strain, a genome-scale metabolic model of Salmonella enterica subsp enterica serovar Paratyphi C strain, version 2.01: 9 reactions and 16 genes.

1. 1, 3-Diaminopropane:Oxygen Oxidoreductase (Deaminating)
   trimethylenediaminium + H2O + O2 => beta-Aminopropion aldehyde + Hydrogen peroxide + Ammonium  (cytosol)
   Genes: WP_001094307.1

2. Beta-Aminopropion Aldehyde:NAD+ Oxidoreductase
   beta-Aminopropion aldehyde + H2O + NAD+ => beta-alanine + 2 H+ + NADH  (cytosol)
   Genes: WP_001097663.1 or WP_000183995.1 or WP_000153509.1

3. beta-Alanyl-N(pai)-methyl-L-histidine hydrolase
   Anserine + H2O <=> 3-Methylhistidine + beta-alanine  (cytosol)
   Genes: WP_000444529.1

4. N-(D-1-carboxyethyl)-beta-alanine:NAD+ oxidoreductase(beta-alanine-forming)
   beta-Alanopine + H2O + NAD+ <=> beta-alanine + H+ + NADH + Pyruvate  (cytosol)
   Genes: SPC_RS00435 or WP_000624379.1

5. N-Acetyl-beta-alanine amidohydrolase
   H2O + N-Acetyl-beta-alanine <=> Acetate + beta-alanine  (cytosol)
   Genes: WP_000271192.1 or SPC_RS03435

6. Aminobutyraldehyde Dehydrogenase, EC 1.2.1.-, 1.2.1.19, 1.2.1.3
   4-Aminobutanal + H2O + NAD+ => 4-Aminobutanoate + 2 H+ + NADH  (cytosol)
   Genes: (WP_001097663.1 or WP_000183995.1 or WP_000153509.1) or SPC_RS10655 or (SPC_RS17930 or WP_001289136.1 or WP_000799940.1)

7. 4-Aminobutyraldehyde:nad[c]+ oxidoreductase, EC 1.2.1.3
   4-Aminobutanal + H2O + NADP+ <=> 4-Aminobutanoate + 2 H+ + NADPH  (cytosol)
   Genes: WP_001097663.1 or WP_000153509.1 or WP_000183995.1

8. Aspartate 1-Decarboxylase, EC 4.1.1.11, 4.1.1.15
   L-aspartate + H+ => beta-alanine + CO2  (cytosol)
   Genes: 476213.4.250.peg

9. beta-Alanyl-CoA cmmonia-lyase
   beta-Alanyl-CoA <=> H+ + Ammonium + acryloyl-CoA(4-)  (cytosol)
   Genes: SPC_RS21070 or WP_001230055.1

Subsystem: Beta-alanine metabolism